# Metabolic pathways - Rhizorhabdus wittichii DC-6 (part 6 of 9)
KEGG pathway sphd01100
Organism: Rhizorhabdus wittichii DC-6 (Prokaryotes > Bacteria > Alphaproteobacteria > Rhizorhabdus)
The steps and any description are KEGG's general ones. This genome's genes are matched to them by orthology.

Dimethylsulfoniopropionate (DMSP) degradation, demethylation pathway, DMSP => methanethiol (module M00990, partly present)
1. S,S-Dimethyl-beta-propiothetin <=> 3-(Methylthio)propanoate. Reaction R10333. No gene is listed for this step.
2. 3-(Methylthio)propanoate <=> 3-(Methylthio)propanoyl-CoA. ATP + 3-(Methylthio)propanoate + CoA <=> AMP + Diphosphate + 3-(Methylthio)propanoyl-CoA (R10820, EC 6.2.1.44). Catalysed by 3-(methylthio)propionyl---CoA ligase: HY78_14340, HY78_22860.
3. 3-(Methylthio)propanoyl-CoA <=> 3-(Methylthio)acryloyl-CoA. 3-(Methylthio)propanoyl-CoA + Acceptor <=> 3-(Methylthio)acryloyl-CoA + Reduced acceptor (R11130, EC 1.3.99.41). Catalysed by 3-(methylsulfanyl)propanoyl-CoA dehydrogenase: HY78_05260, HY78_19205.
4. 3-(Methylthio)acryloyl-CoA <=> Methanethiol + Acetaldehyde. Reaction R10936. No gene is listed for this step.

Zeaxanthin biosynthesis, lycopene => beta-carotene => zeaxanthin (module M01045, partly present)
1. Lycopene <=> gamma-Carotene (R05341, EC 5.5.1.19). Catalysed by lycopene beta-cyclase: HY78_09555.
2. gamma-Carotene <=> beta-Carotene (R03824, EC 5.5.1.19). Catalysed by lycopene beta-cyclase: HY78_09555.
3. beta-Carotene => beta-Cryptoxanthin. Reaction R07558. No gene is listed for this step.
4. beta-Cryptoxanthin => Zeaxanthin. Reaction R07559. No gene is listed for this step.

Further reactions
- 3-Hydroxypropionyl-CoA <=> Propenoyl-CoA. 3-Hydroxypropionyl-CoA <=> Propenoyl-CoA + H2O (R03045, EC 4.2.1.17). Catalysed by enoyl-CoA hydratase: HY78_16570, HY78_23415.
- 2-Methylfumaryl-CoA <=> 3-Methylfumaryl-CoA (R09283, EC 5.4.1.3). Catalysed by 2-methylfumaryl-CoA isomerase: HY78_18265.
- (3S)-Citramalyl-CoA <=> Acetyl-CoA + Pyruvate (R00237, EC 4.1.3.25). Catalysed by (S)-citramalyl-CoA lyase: HY78_18245.
- 3-Oxo-OPC8-CoA <=> OPC6-CoA. OPC6-CoA + Acetyl-CoA <=> CoA + 3-Oxo-OPC8-CoA (R07891, EC 2.3.1.16). Catalysed by acetyl-CoA acyltransferase: HY78_05270, HY78_15515, HY78_18140, HY78_22745.
- 3-Oxo-OPC6-CoA <=> OPC4-CoA. OPC4-CoA + Acetyl-CoA <=> CoA + 3-Oxo-OPC6-CoA (R07895, EC 2.3.1.16). Catalysed by acetyl-CoA acyltransferase: HY78_05270, HY78_15515, HY78_18140, HY78_22745.
- 3-Oxo-OPC4-CoA <=> (+)-7-Isojasmonic acid CoA. (+)-7-Isojasmonic acid CoA + Acetyl-CoA <=> CoA + 3-Oxo-OPC4-CoA (R07899, EC 2.3.1.16). Catalysed by acetyl-CoA acyltransferase: HY78_05270, HY78_15515, HY78_18140, HY78_22745.
- 2-Oxoglutarate <=> L-Glutamate. L-Glutamate + NADP+ + H2O <=> 2-Oxoglutarate + Ammonia + NADPH + H+ (R00248, EC 1.4.1.13, 1.4.1.4). Catalysed by glutamate dehydrogenase (NADP+): HY78_19920, HY78_26000; glutamate synthase (NADPH) large chain: HY78_23370, HY78_26830; glutamate synthase (NADPH) small chain: HY78_23360, gltD (HY78_26835).
- 5'-Methylthioadenosine <=> S-Methyl-5-thio-D-ribose 1-phosphate. 5'-Methylthioadenosine + Orthophosphate <=> Adenine + S-Methyl-5-thio-D-ribose 1-phosphate (R01402, EC 2.4.2.28). Catalysed by 5'-methylthioadenosine phosphorylase: HY78_19610; purine-nucleoside/S-methyl-5'-thioadenosine phosphorylase / adenosine deaminase: HY78_01180.
- 4-Methylthio-2-oxobutanoic acid <=> L-Methionine. 4-Methylthio-2-oxobutanoic acid + L-Glutamate <=> L-Methionine + 2-Oxoglutarate (R07396, EC 2.6.1.57). Catalysed by aromatic-amino-acid transaminase: HY78_12015, HY78_22880.
- Geranylgeranyl diphosphate <=> Prephytoene diphosphate. 2 Geranylgeranyl diphosphate <=> Diphosphate + Prephytoene diphosphate (R02065, EC 2.5.1.32). Catalysed by 15-cis-phytoene synthase: HY78_20430.
- Prephytoene diphosphate <=> 15-cis-Phytoene. Prephytoene diphosphate <=> Diphosphate + 15-cis-Phytoene (R04218, EC 2.5.1.32). Catalysed by 15-cis-phytoene synthase: HY78_20430.
- trans-Anhydromevalonate 5-phosphate <=> Isopentenyl phosphate. trans-Anhydromevalonate 5-phosphate <=> Isopentenyl phosphate + CO2 (R12895, EC 4.1.1.126). Catalysed by flavin prenyltransferase: HY78_17980, HY78_22185.
- (5S,6S)-6-Amino-5-hydroxycyclohexa-1,3-diene-1-carboxylate <=> (1R,6S)-6-Amino-5-oxocyclohex-2-ene-1-carboxylate (R09707, EC 5.3.3.17). Catalysed by trans-2,3-dihydro-3-hydroxyanthranilate isomerase: HY78_15485, HY78_15755.
- 5-Methylphenazine-1-carboxylate <=> Pyocyanine. 5-Methylphenazine-1-carboxylate + NADH + Oxygen <=> Pyocyanine + NAD+ + CO2 + H2O (R11346, EC 1.14.13.218). Catalysed by 5-methylphenazine-1-carboxylate 1-monooxygenase: HY78_10270.
- 5-Oxopentanoate <=> Glutarate. 5-Oxopentanoate + NAD+ + H2O <=> Glutarate + NADH + H+ (R02401, EC 1.2.1.20). Catalysed by succinate-semialdehyde dehydrogenase / glutarate-semialdehyde dehydrogenase: HY78_10240, gabD (HY78_10370), gabD (HY78_22050).
- Glutaryl-CoA <=> Crotonoyl-CoA. Glutaryl-CoA + Electron-transferring flavoprotein <=> Crotonoyl-CoA + Reduced electron-transferring flavoprotein + CO2 (R02488, EC 1.3.8.6). Catalysed by glutaryl-CoA dehydrogenase: HY78_22585.
- L-Pipecolate <=> (S)-2,3,4,5-Tetrahydropyridine-2-carboxylate. (S)-2,3,4,5-Tetrahydropyridine-2-carboxylate <=> L-Pipecolate (R08414). Catalysed by L-pipecolate oxidase: HY78_16965.
- L-2-Aminoadipate 6-semialdehyde <=> L-2-Aminoadipate (R13037). Catalysed by L-aminoadipate-semialdehyde dehydrogenase: HY78_16970.
- Hydrogenobyrinate a,c diamide <=> Cob(II)yrinate a,c diamide. Hydrogenobyrinate a,c diamide + Cobalt ion + ATP + H2O <=> Cob(II)yrinate a,c diamide + Orthophosphate + ADP + H+ (R05227, EC 6.6.1.2). Catalysed by cobaltochelatase CobS: HY78_13860; cobaltochelatase CobT: HY78_13870.
- D-Ribulose 1-phosphate <=> Glycerone phosphate. D-Ribulose 1-phosphate <=> Glycerone phosphate + Glycolaldehyde (R12696, EC 4.1.2.17). Catalysed by L-fuculose-phosphate aldolase: HY78_17345.
- Demethylmenaquinol <=> Menaquinol. Demethylmenaquinol + S-Adenosyl-L-methionine <=> Menaquinol + S-Adenosyl-L-homocysteine (R09736, EC 2.1.1.163). Catalysed by demethylmenaquinone methyltransferase / 2-methoxy-6-polyprenyl-1,4-benzoquinol methylase: ubiE.
- Xylitol <=> D-Xylulose. Xylitol + NAD+ <=> D-Xylulose + NADH + H+ (R01896, EC 1.1.1.14). Catalysed by L-iditol 2-dehydrogenase: HY78_18085.
- Cob(II)yrinate a,c diamide <=> Adenosyl cobyrinate a,c diamide. 2 ATP + 2 Cob(II)yrinate a,c diamide + [Reduced NADPH---hemoprotein reductase] <=> 2 Triphosphate + 2 Adenosyl cobyrinate a,c diamide + [Oxidized NADPH---hemoprotein reductase] (R12184, EC 2.5.1.17). Catalysed by cob(I)alamin adenosyltransferase: HY78_10025.
- Adenosyl cobyrinate a,c diamide <=> Adenosyl cobyrinate hexaamide. Adenosyl cobyrinate a,c diamide + 4 L-Glutamine + 4 ATP + 4 H2O <=> Adenosyl cobyrinate hexaamide + 4 L-Glutamate + 4 Orthophosphate + 4 ADP (R05225, EC 6.3.5.10). Catalysed by adenosylcobyric acid synthase: HY78_01365.
- Coproporphyrin III <=> Fe-coproporphyrin III. Fe-coproporphyrin III + 2 H+ <=> Coproporphyrin III + Fe2+ (R11329, EC 4.99.1.9). Catalysed by protoporphyrin/coproporphyrin ferrochelatase: HY78_02255.
- Oxaloacetate <=> L-Aspartate. L-Aspartate + 2-Oxoglutarate <=> Oxaloacetate + L-Glutamate (R00355, EC 2.6.1.1). Catalysed by aspartate aminotransferase: HY78_06515, HY78_17710.
- 5,10-Methylenetetrahydromethanopterin <=> 5-Methyl-5,6,7,8-tetrahydromethanopterin. 5,10-Methylenetetrahydromethanopterin + Reduced coenzyme F420 <=> 5-Methyl-5,6,7,8-tetrahydromethanopterin + Coenzyme F420 (R04464, EC 1.5.98.2). Catalysed by 5,10-methylenetetrahydromethanopterin reductase: HY78_07885, HY78_23075.
- Glycine <=> 5-Aminolevulinate. Succinyl-CoA + Glycine <=> 5-Aminolevulinate + CoA + CO2 (R00830, EC 2.3.1.37). Catalysed by 5-aminolevulinate synthase: HY78_05130.
- Anthraniloyl-CoA <=> 2-Methylquinolin-4-ol. Anthraniloyl-CoA + 2 Malonyl-CoA <=> 2-Methylquinolin-4-ol + 3 CO2 + 3 CoA (R12049, EC 2.3.1.-). Catalysed by acyl carrier protein: HY78_04035, HY78_04730, HY78_27485.
- Indoleglycerol phosphate <=> Indole. Indoleglycerol phosphate <=> Indole + D-Glyceraldehyde 3-phosphate (R02340, EC 4.2.1.20). Catalysed by tryptophan synthase alpha chain: HY78_11875; tryptophan synthase beta chain: HY78_11880.
- Nitrite <=> Nitric oxide. Nitric oxide + H2O + Ferricytochrome c <=> Nitrite + Ferrocytochrome c + H+ (R00783, EC 1.7.2.1). Catalysed by nitrite reductase (NO-forming): HY78_16620.
- Nitrite <=> Nitric oxide. Nitric oxide + H2O + Oxidized azurin <=> Nitrite + Reduced azurin + H+ (R00785, EC 1.7.2.1). Catalysed by nitrite reductase (NO-forming): HY78_16620.
- Nitric oxide <=> Nitrous oxide. 2 Nitric oxide + 2 Ferrocytochrome c + 2 H+ <=> Nitrous oxide + 2 Ferricytochrome c + H2O (R00294, EC 1.7.2.5). Catalysed by nitric oxide reductase subunit B: HY78_02070, HY78_28295.
- Acetate <=> Acetyl-CoA. ATP + Acetate + CoA <=> AMP + Diphosphate + Acetyl-CoA (R00235, EC 6.2.1.1). Catalysed by acetyl-CoA synthetase: HY78_06900, HY78_07975, HY78_23255, HY78_28895.
- 5,10-Methylenetetrahydrofolate <=> 5-Methyltetrahydrofolate. 5-Methyltetrahydrofolate + NAD+ <=> 5,10-Methylenetetrahydrofolate + NADH + H+ (R07168, EC 1.5.1.54). Catalysed by methylenetetrahydrofolate reductase (NADH): HY78_13510.
- 2-trans,6-trans-Farnesal <=> Farnesoic acid. 2-trans,6-trans-Farnesal + NAD+ + H2O <=> Farnesoic acid + NADH + H+ (R08146, EC 1.2.1.3). Catalysed by aldehyde dehydrogenase (NAD+): HY78_15620, HY78_17495, HY78_21515, HY78_26190.
- E-Phenylitaconyl-CoA <=> (2S)-[(R)-Hydroxy(phenyl)methyl]succinyl-CoA. E-Phenylitaconyl-CoA + H2O <=> (2S)-[(R)-Hydroxy(phenyl)methyl]succinyl-CoA (R05599, EC 4.2.1.180). Catalysed by (E)-benzylidenesuccinyl-CoA hydratase: HY78_16425.
- Maleamate <=> Maleic acid. Maleic acid + Ammonia <=> Maleamate + H2O (R03540, EC 3.5.1.107). Catalysed by maleamate amidohydrolase: HY78_17700.
- Maleic acid <=> Fumarate (R01087, EC 5.2.1.1). Catalysed by maleate isomerase: HY78_22540.
- L-Threonine <=> 2-Oxobutanoate. L-Threonine <=> 2-Oxobutanoate + Ammonia (R00996, EC 4.3.1.19). Catalysed by threonine dehydratase: HY78_13545, HY78_18015, HY78_24180, HY78_24210.
- Ammonia <=> L-Glutamine. ATP + L-Glutamate + Ammonia <=> ADP + Orthophosphate + L-Glutamine (R00253, EC 6.3.1.2). Catalysed by glutamine synthetase: HY78_00270, HY78_17250.
- (2R)-3-Sulfolactate <=> 3-Sulfopyruvate. (2R)-3-Sulfolactate + NAD+ <=> 3-Sulfopyruvate + NADH + H+ (R07136, EC 1.1.1.37). Catalysed by malate dehydrogenase: HY78_20070.
- 3-Oxopropanoate <=> Acetyl-CoA. 3-Oxopropanoate + CoA + NAD+ <=> Acetyl-CoA + CO2 + NADH + H+ (R00705, EC 1.2.1.18, 1.2.1.27). Catalysed by malonate-semialdehyde dehydrogenase (acetylating) / methylmalonate-semialdehyde dehydrogenase: HY78_17315, HY78_23395.
- 3-Oxopropanoate <=> Acetyl-CoA. 3-Oxopropanoate + CoA + NADP+ <=> Acetyl-CoA + CO2 + NADPH + H+ (R00706, EC 1.2.1.18). Catalysed by malonate-semialdehyde dehydrogenase (acetylating) / methylmalonate-semialdehyde dehydrogenase: HY78_17315, HY78_23395.
- O-Phospho-L-homoserine <=> L-Threonine. O-Phospho-L-homoserine + H2O <=> L-Threonine + Orthophosphate (R01466, EC 4.2.3.1). Catalysed by threonine synthase: HY78_19505.
- Palmitoyl-CoA <=> 3-Dehydrosphinganine. Palmitoyl-CoA + L-Serine <=> 3-Dehydrosphinganine + CoA + CO2 (R01281, EC 2.3.1.50). Catalysed by serine palmitoyltransferase: HY78_04725.
- p-Cumate <=> cis-2,3-Dihydroxy-2,3-dihydro-p-cumate. p-Cumate + Oxygen + NADH + H+ <=> cis-2,3-Dihydroxy-2,3-dihydro-p-cumate + NAD+ (R05247, EC 1.14.12.25). Catalysed by p-cumate 2,3-dioxygenase subunit alpha: HY78_16795; p-cumate 2,3-dioxygenase subunit beta: HY78_16800; p-cumate 2,3-dioxygenase ferredoxin component: HY78_21670.
- cis-2,3-Dihydroxy-2,3-dihydro-p-cumate <=> 2,3-Dihydroxy-p-cumate. cis-2,3-Dihydroxy-2,3-dihydro-p-cumate + NAD+ <=> 2,3-Dihydroxy-p-cumate + NADH + H+ (R05240, EC 1.3.1.58). Catalysed by 2,3-dihydroxy-2,3-dihydro-p-cumate dehydrogenase: HY78_16810.
- 2,3-Dihydroxy-p-cumate <=> 2-Hydroxy-3-carboxy-6-oxo-7-methylocta-2,4-dienoate. 2,3-Dihydroxy-p-cumate + Oxygen <=> 2-Hydroxy-3-carboxy-6-oxo-7-methylocta-2,4-dienoate (R05248, EC 1.13.11.-). Catalysed by 2,3-dihydroxy-p-cumate/2,3-dihydroxybenzoate 3,4-dioxygenase: HY78_16805.
- Cyclohexane-1-carboxylate <=> Cyclohexane-1-carbonyl-CoA. Cyclohexane-1-carboxylate + CoA + ATP <=> Cyclohexane-1-carbonyl-CoA + AMP + Diphosphate (R05620, EC 6.2.1.-). Catalysed by cyclohexanecarboxylate-CoA ligase: HY78_17880.
- 2-Hydroxycyclohexane-1-carbonyl-CoA <=> 2-Oxocyclohexane-1-carbonyl-CoA. 2-Hydroxycyclohexane-1-carbonyl-CoA + NAD+ <=> 2-Oxocyclohexane-1-carbonyl-CoA + NADH + H+ (R05582, EC 1.1.1.-). Catalysed by 2-hydroxycyclohexanecarboxyl-CoA dehydrogenase: HY78_14240, HY78_14985, HY78_26210.
- D-Galacturonate <=> D-Tagaturonate (R01983, EC 5.3.1.12). Catalysed by glucuronate isomerase: HY78_16135.
- 3-Aminopropanal <=> beta-Alanine. 3-Aminopropanal + NAD+ + H2O <=> beta-Alanine + NADH + H+ (R00904, EC 1.2.1.3). Catalysed by aldehyde dehydrogenase (NAD+): HY78_15620, HY78_17495, HY78_21515, HY78_26190.
- 8-Amino-7-(carboxyamino)nonanoate <=> Dethiobiotin. 8-Amino-7-(carboxyamino)nonanoate + ATP <=> Dethiobiotin + ADP + Orthophosphate (R12934, EC 6.3.3.3). Catalysed by dethiobiotin synthetase: HY78_20285.
- D-Glucose 1-phosphate <=> CDP-glucose. CTP + D-Glucose 1-phosphate <=> Diphosphate + CDP-glucose (R00956, EC 2.7.7.33). Catalysed by glucose-1-phosphate cytidylyltransferase: HY78_02610.
- L-Histidine <=> Hercynine. L-Histidine + 3 S-Adenosyl-L-methionine + H+ <=> Hercynine + 3 S-Adenosyl-L-homocysteine (R01169, EC 2.1.1.44). Catalysed by L-histidine Nalpha-methyltransferase: HY78_22775.
- GlcNAc-pyrophosphoryldecaprenol + dTDP-L-rhamnose <=> Rhamnosyl-N-acetyl-glucosaminyl-decaprenyl diphosphate. dTDP-L-rhamnose + GlcNAc-pyrophosphoryldecaprenol <=> dTDP + Rhamnosyl-N-acetyl-glucosaminyl-decaprenyl diphosphate (R12077, EC 2.4.1.289). Catalysed by N-acetylglucosaminyl-diphospho-decaprenol L-rhamnosyltransferase: HY78_02950.
- GDP-4-dehydro-6-deoxy-D-mannose <=> GDP-4-amino-4,6-dideoxy-alpha-D-mannose. GDP-4-amino-4,6-dideoxy-alpha-D-mannose + 2-Oxoglutarate <=> GDP-4-dehydro-6-deoxy-D-mannose + L-Glutamate (R10460, EC 2.6.1.102). Catalysed by perosamine synthetase: HY78_12295.
- 1D-myo-Inositol 3-phosphate <=> myo-Inositol. 1D-myo-Inositol 3-phosphate + H2O <=> myo-Inositol + Orthophosphate (R01187, EC 3.1.3.25). Catalysed by myo-inositol-1(or 4)-monophosphatase: HY78_10580, HY78_13720.
- N4-Acetylaminobutanal <=> 4-Acetamidobutanoate. N4-Acetylaminobutanal + NAD+ + H2O <=> 4-Acetamidobutanoate + NADH + H+ (R05050, EC 1.2.1.3). Catalysed by aldehyde dehydrogenase (NAD+): HY78_15620, HY78_17495, HY78_21515, HY78_26190.
- gamma-Glutamyl-gamma-aminobutyraldehyde <=> 4-(L-gamma-Glutamylamino)butanoate. gamma-Glutamyl-gamma-aminobutyraldehyde + NAD+ + H2O <=> 4-(L-gamma-Glutamylamino)butanoate + NADH + H+ (R07417, EC 1.2.1.99). Catalysed by 4-(gamma-glutamylamino)butanal dehydrogenase: HY78_18020.
- gamma-Glutamyl-gamma-aminobutyraldehyde <=> 4-(L-gamma-Glutamylamino)butanoate. gamma-Glutamyl-gamma-aminobutyraldehyde + NADP+ + H2O <=> 4-(L-gamma-Glutamylamino)butanoate + NADPH + H+ (R07418, EC 1.2.1.99). Catalysed by 4-(gamma-glutamylamino)butanal dehydrogenase: HY78_18020.
- UDP-alpha-D-galactose <=> UDP-glucose. UDP-glucose <=> UDP-alpha-D-galactose (R00291, EC 5.1.3.2). Catalysed by UDP-glucose 4-epimerase: HY78_10595.
- 1-Acyl-sn-glycerol 3-phosphate <=> Phosphatidate. Phosphatidate + CoA <=> 1-Acyl-sn-glycerol 3-phosphate + Acyl-CoA (R02241, EC 2.3.1.51). Catalysed by 1-acyl-sn-glycerol-3-phosphate acyltransferase: HY78_10440.
- 2,5-Dioxopentanoate <=> 2-Oxoglutarate. 2,5-Dioxopentanoate + NADP+ + H2O <=> 2-Oxoglutarate + NADPH + H+ (R00264, EC 1.2.1.3). Catalysed by aldehyde dehydrogenase (NAD+): HY78_15620, HY78_17495, HY78_21515, HY78_26190.
- (S)-1-Pyrroline-5-carboxylate <=> L-Proline. L-Proline + NAD+ <=> (S)-1-Pyrroline-5-carboxylate + NADH + H+ (R01248, EC 1.5.1.2). Catalysed by pyrroline-5-carboxylate reductase: HY78_02955.
- delta-Carotene <=> alpha-Carotene (R06962, EC 5.5.1.19). Catalysed by lycopene beta-cyclase: HY78_09555.
- dTDP-4-amino-4,6-dideoxy-D-glucose <=> dTDP-4-acetamido-4,6-dideoxy-D-glucose. Acetyl-CoA + dTDP-4-amino-4,6-dideoxy-D-glucose <=> CoA + dTDP-4-acetamido-4,6-dideoxy-D-glucose (R10174, EC 2.3.1.209). Catalysed by dTDP-4-amino-4,6-dideoxy-D-glucose acyltransferase: HY78_22730.
- Prephenate <=> 3-(4-Hydroxyphenyl)pyruvate. Prephenate + NAD+ <=> 3-(4-Hydroxyphenyl)pyruvate + CO2 + NADH + H+ (R01728, EC 1.3.1.12). Catalysed by cyclohexadieny/prephenate dehydrogenase: HY78_10455.
- Succinate semialdehyde <=> Succinate. Succinate semialdehyde + NAD+ + H2O <=> Succinate + NADH + H+ (R00713, EC 1.2.1.16). Catalysed by succinate-semialdehyde dehydrogenase / glutarate-semialdehyde dehydrogenase: HY78_10240, gabD.
- Succinate semialdehyde <=> Succinate. Succinate semialdehyde + NADP+ + H2O <=> Succinate + NADPH + H+ (R00714, EC 1.2.1.16, 1.2.1.79). Catalysed by succinate-semialdehyde dehydrogenase / glutarate-semialdehyde dehydrogenase: HY78_10240, gabD.
- L-Arogenate <=> L-Phenylalanine. L-Arogenate <=> L-Phenylalanine + H2O + CO2 (R00691, EC 4.2.1.51). Catalysed by prephenate dehydratase: HY78_01695.
- 6-Dehydro-D-glucose <=> D-Glucose. D-Glucose + NADP+ <=> 6-Dehydro-D-glucose + NADPH + H+ (R12997, EC 1.1.1.432). Catalysed by 6-dehydroglucose reductase: HY78_17450.
- D-Glucose 1-phosphate <=> D-Glucose 6-phosphate (R08639, EC 5.4.2.2). Catalysed by phosphoglucomutase: HY78_24000.
- D-Arginine <=> 5-Guanidino-2-oxopentanoate. D-Arginine + Acceptor + H2O <=> 5-Guanidino-2-oxopentanoate + Ammonia + Reduced acceptor (R11018, EC 1.4.99.6). Catalysed by D-arginine dehydrogenase: HY78_00070, HY78_19420.
- UDP-N-acetyl-alpha-D-glucosamine <=> UDP-N-acetyl-D-mannosamine (R00420, EC 5.1.3.14). Catalysed by UDP-N-acetylglucosamine 2-epimerase (non-hydrolysing): HY78_01805.
- Hexadecanoic acid <=> Palmitoyl-CoA. ATP + Hexadecanoic acid + CoA <=> AMP + Palmitoyl-CoA + Diphosphate (R01280, EC 6.2.1.3). Catalysed by long-chain-fatty-acid---CoA ligase: HY78_05285, HY78_10740, HY78_15165, HY78_18325, HY78_26735.
- Ubiquinone + NADH + H+ => Ubiquinol + NAD+. Ubiquinone + NADH + H+ + 4 H+ <=> Ubiquinol + NAD+ + 4 H+ (R11945, EC 7.1.1.2). Catalysed by NADH-quinone oxidoreductase subunit A: HY78_10575; NADH-quinone oxidoreductase subunit B: HY78_10570; NADH-quinone oxidoreductase subunit C: HY78_10565; NADH-quinone oxidoreductase subunit D: HY78_10560; NADH-quinone oxidoreductase subunit E: HY78_10555; NADH-quinone oxidoreductase subunit F: HY78_10550; NADH-quinone oxidoreductase subunit G: HY78_10535; NADH-quinone oxidoreductase subunit H: HY78_10530; NADH-quinone oxidoreductase subunit I: HY78_10525; NADH-quinone oxidoreductase subunit J: HY78_10520; NADH-quinone oxidoreductase subunit K: HY78_10515; NADH-quinone oxidoreductase subunit L: HY78_10510; NADH-quinone oxidoreductase subunit M: HY78_10505; NADH-quinone oxidoreductase subunit N: HY78_10500.
- D-Ribose 5-phosphate <=> 5-Phospho-alpha-D-ribose 1-diphosphate. ATP + D-Ribose 5-phosphate <=> AMP + 5-Phospho-alpha-D-ribose 1-diphosphate (R01049, EC 2.7.6.1). Catalysed by ribose-phosphate pyrophosphokinase: HY78_08255, HY78_13325, HY78_24700, HY78_28245.
- Thiosulfate <=> Sulfate. Thiosulfate + 5 H2O + 8 Ferricytochrome c <=> 2 Sulfate + 8 Ferrocytochrome c + 10 H+ (R10151). Catalysed by sulfur-oxidizing protein SoxY: HY78_23270.
- Anthranilate <=> Catechol. Anthranilate + Oxygen + NADH + H+ <=> Catechol + Ammonia + CO2 + NAD+ (R00823, EC 1.14.12.1). Catalysed by anthranilate 1,2-dioxygenase large subunit: HY78_22210.
- Anthranilate <=> Catechol. Anthranilate + Oxygen + NADPH + H+ <=> Catechol + Ammonia + CO2 + NADP+ (R00825, EC 1.14.12.1). Catalysed by anthranilate 1,2-dioxygenase large subunit: HY78_22210.
- Salicylate <=> 2,5-Dihydroxybenzoate. Salicylate + NADH + Oxygen + H+ <=> 2,5-Dihydroxybenzoate + NAD+ + H2O (R07709, EC 1.14.13.172). Catalysed by salicylate 5-hydroxylase large subunit: HY78_10295; salicylate 5-hydroxylase small subunit: HY78_10290, HY78_22215.
- Salicylate <=> 2,5-Dihydroxybenzoate. Salicylate + NADPH + Oxygen + H+ <=> 2,5-Dihydroxybenzoate + NADP+ + H2O (R07710, EC 1.14.13.172). Catalysed by salicylate 5-hydroxylase large subunit: HY78_10295; salicylate 5-hydroxylase small subunit: HY78_10290, HY78_22215.
- 2-Oxoadipate <=> Glutaryl-CoA. 2-Oxoadipate + CoA + NAD+ <=> Glutaryl-CoA + CO2 + NADH + H+ (R01933, EC 1.2.1.-). Catalysed by dihydrolipoyl dehydrogenase: HY78_19745, HY78_20090, HY78_22800; 2-oxoglutarate dehydrogenase E2 component (dihydrolipoamide succinyltransferase): HY78_20085, HY78_22890.
- Malonyl-[acyl-carrier protein] + Hexadecanoyl-[acp] <=> 3-Oxostearoyl-[acp]. Hexadecanoyl-[acp] + Malonyl-[acyl-carrier protein] <=> 3-Oxostearoyl-[acp] + Acyl-carrier protein + CO2 (R07762, EC 2.3.1.179). Catalysed by 3-oxoacyl-[acyl-carrier-protein] synthase II: HY78_27480.
- 3-Oxostearoyl-[acp] <=> (3R)-3-Hydroxyoctadecanoyl-[acyl-carrier protein]. 3-Oxostearoyl-[acp] + NADPH + H+ <=> (3R)-3-Hydroxyoctadecanoyl-[acyl-carrier protein] + NADP+ (R07763, EC 1.1.1.100). Catalysed by 3-oxoacyl-[acyl-carrier protein] reductase: HY78_06100, HY78_09120, HY78_09135, HY78_10185, HY78_15375, HY78_16310, HY78_17240, HY78_17255, HY78_17295, HY78_17550, HY78_17720, HY78_19435, HY78_20000, HY78_22995, HY78_26350, HY78_26460, HY78_26645, HY78_27490, HY78_30130.
- (3R)-3-Hydroxyoctadecanoyl-[acyl-carrier protein] <=> (2E)-Octadecenoyl-[acp]. (3R)-3-Hydroxyoctadecanoyl-[acyl-carrier protein] <=> (2E)-Octadecenoyl-[acp] + H2O (R07764, EC 2.3.1.-, 4.2.1.-). Catalysed by 3-hydroxyacyl-[acyl-carrier-protein] dehydratase: HY78_25730.
- (2E)-Octadecenoyl-[acp] <=> Octadecanoyl-[acyl-carrier protein]. (2E)-Octadecenoyl-[acp] + NADH + H+ <=> Octadecanoyl-[acyl-carrier protein] + NAD+ (R07765, EC 1.3.1.9). Catalysed by enoyl-[acyl-carrier protein] reductase I: HY78_01195; enoyl-[acyl-carrier protein] reductase II: HY78_02790.
- Retinol <=> Retinal. Retinol + NAD+ <=> Retinal + NADH + H+ (R02124, EC 1.1.1.1). Catalysed by S-(hydroxymethyl)glutathione dehydrogenase / alcohol dehydrogenase: HY78_15070, HY78_15615, HY78_20680; alcohol dehydrogenase, propanol-preferring: HY78_07785, HY78_24680, HY78_28105.
- CoA <=> Acyl-carrier protein. CoA + Apo-[acyl-carrier protein] <=> Adenosine 3',5'-bisphosphate + Acyl-carrier protein (R01625, EC 2.7.8.7). Catalysed by holo-[acyl-carrier protein] synthase: HY78_04865.
- Pantetheine 4'-phosphate <=> Dephospho-CoA. Dephospho-CoA + H2O <=> Pantetheine 4'-phosphate + AMP (R03036, EC 3.6.1.9). Catalysed by nucleoside triphosphate diphosphatase: HY78_26890.
- Acetoacetyl-CoA <=> Acetoacetate. Succinyl-CoA + Acetoacetate <=> Succinate + Acetoacetyl-CoA (R00410, EC 2.8.3.5). Catalysed by 3-oxoacid CoA-transferase subunit A: HY78_18415, HY78_21720; 3-oxoacid CoA-transferase subunit B: HY78_18420, HY78_21725.
- Acetoacetyl-CoA <=> (S)-3-Hydroxybutanoyl-CoA. (S)-3-Hydroxybutanoyl-CoA + NADP+ <=> Acetoacetyl-CoA + NADPH + H+ (R01976, EC 1.1.1.157). Catalysed by 3-hydroxybutyryl-CoA dehydrogenase: HY78_11000, HY78_18160, HY78_18240, HY78_22945, HY78_23020.
- (R)-3-Hydroxybutanoyl-CoA <=> Poly-beta-hydroxybutyrate. n (R)-3-Hydroxybutanoyl-CoA <=> Poly-beta-hydroxybutyrate + n CoA (R04254, EC 2.3.1.304). Catalysed by poly[(R)-3-hydroxyalkanoate] polymerase subunit PhaC: HY78_22375, HY78_23505, HY78_29260.
- Poly-beta-hydroxybutyrate <=> (R)-3-((R)-3-Hydroxybutanoyloxy)butanoate. Poly-beta-hydroxybutyrate + H2O <=> Poly[(R)-3-hydroxybutanoate]x + (R)-3-((R)-3-Hydroxybutanoyloxy)butanoate (R05118, EC 3.1.1.75). Catalysed by poly(3-hydroxybutyrate) depolymerase: HY78_23430.
- Propanoyl-CoA <=> Propanoyl phosphate. Propanoyl-CoA + Orthophosphate <=> Propanoyl phosphate + CoA (R00921, EC 2.3.1.8). Catalysed by phosphate acetyltransferase: HY78_29255.
- Methylmalonate <=> (R)-Methylmalonyl-CoA. Methylmalonate + CoA + ATP <=> (R)-Methylmalonyl-CoA + AMP + Diphosphate (R03383, EC 6.2.1.-). Catalysed by malonyl-CoA/methylmalonyl-CoA synthetase: HY78_13075.
- Propanoyl-CoA <=> 2-Methylacetoacetyl-CoA. Propanoyl-CoA + Acetyl-CoA <=> CoA + 2-Methylacetoacetyl-CoA (R00927, EC 2.3.1.16). Catalysed by acetyl-CoA acyltransferase: HY78_05270, HY78_15515, HY78_18140, HY78_22745.
- Propanoyl-CoA <=> Enzyme N6-(S-propyldihydrolipoyl)lysine. Propanoyl-CoA + Enzyme N6-(dihydrolipoyl)lysine <=> CoA + Enzyme N6-(S-propyldihydrolipoyl)lysine (R10998, EC 2.3.1.168). Catalysed by 2-oxoisovalerate dehydrogenase E2 component (dihydrolipoyl transacylase): HY78_14800, HY78_22795.
- 2-Chloro-3-oxoadipate <=> 2,5-Dichloro-4-oxohex-2-enedioate. 2,5-Dichloro-4-oxohex-2-enedioate + 2 NADH + 2 H+ <=> 2-Chloro-3-oxoadipate + Hydrochloric acid + 2 NAD+ (R06848, EC 1.3.1.32). Catalysed by maleylacetate reductase: HY78_07925, HY78_08160, HY78_28870, HY78_28940.
- 2,5-Dichloro-4-oxohex-2-enedioate <=> 2,5-Dichloro-carboxymethylenebut-2-en-4-olide. 2,5-Dichloro-carboxymethylenebut-2-en-4-olide + H2O <=> 2,5-Dichloro-4-oxohex-2-enedioate (R06835, EC 3.1.1.45). Catalysed by carboxymethylenebutenolidase: HY78_11285, HY78_15115, HY78_22045, HY78_22460.
- Glyoxylate + L-Aspartate <=> Oxaloacetate + Glycine. Glycine + Oxaloacetate <=> Glyoxylate + L-Aspartate (R00373, EC 2.6.1.35). Catalysed by glycine---oxaloacetate transaminase: HY78_29925.
- L-Glutamate <=> L-Glutamine. L-Glutamine + H2O <=> L-Glutamate + Ammonia (R00256, EC 3.5.1.2, 6.3.5.5). Catalysed by glutaminase: HY78_11520; carbamoyl-phosphate synthase large subunit: HY78_25895; carbamoyl-phosphate synthase small subunit: HY78_25910; phosphoribosylformylglycinamidine synthase subunit PurQ / glutaminase: HY78_25960.
- L-Glutamate <=> D-Glutamate (R00260, EC 5.1.1.3). Catalysed by glutamate racemase: HY78_05125.
- 2-Oxoglutarate <=> L-Glutamate. 2 L-Glutamate + NADP+ <=> L-Glutamine + 2-Oxoglutarate + NADPH + H+ (R00114, EC 1.4.1.13). Catalysed by glutamate synthase (NADPH) large chain: HY78_23370, HY78_26830; glutamate synthase (NADPH) small chain: HY78_23360, gltD.
- L-Glutamate <=> (S)-1-Pyrroline-5-carboxylate. (S)-1-Pyrroline-5-carboxylate + NAD+ + 2 H2O <=> L-Glutamate + NADH + H+ (R00707, EC 1.2.1.88). Catalysed by RHH-type transcriptional regulator, proline utilization regulon repressor / proline dehydrogenase / delta 1-pyrroline-5-carboxylate dehydrogenase: HY78_21000.
- 2-Oxoglutarate <=> L-Glutamate. L-Glutamate + NAD+ + H2O <=> 2-Oxoglutarate + Ammonia + NADH + H+ (R00243, EC 1.4.1.2). Catalysed by glutamate dehydrogenase: HY78_02225.
- (4R)-4-Hydroxy-2-oxoglutarate <=> L-erythro-4-Hydroxyglutamate. L-erythro-4-Hydroxyglutamate + 2-Oxoglutarate <=> (4R)-4-Hydroxy-2-oxoglutarate + L-Glutamate (R05052, EC 2.6.1.1). Catalysed by aspartate aminotransferase: HY78_06515, HY78_17710.
- L-erythro-4-Hydroxyglutamate <=> L-1-Pyrroline-3-hydroxy-5-carboxylate. L-1-Pyrroline-3-hydroxy-5-carboxylate + NAD+ + 2 H2O <=> L-erythro-4-Hydroxyglutamate + NADH + H+ (R04444, EC 1.2.1.88). Catalysed by RHH-type transcriptional regulator, proline utilization regulon repressor / proline dehydrogenase / delta 1-pyrroline-5-carboxylate dehydrogenase: HY78_21000.
- L-erythro-4-Hydroxyglutamate <=> L-1-Pyrroline-3-hydroxy-5-carboxylate. L-1-Pyrroline-3-hydroxy-5-carboxylate + NADP+ + 2 H2O <=> L-erythro-4-Hydroxyglutamate + NADPH + H+ (R04445, EC 1.2.1.88). Catalysed by RHH-type transcriptional regulator, proline utilization regulon repressor / proline dehydrogenase / delta 1-pyrroline-5-carboxylate dehydrogenase: HY78_21000.
- L-erythro-4-Hydroxyglutamate <=> L-4-Hydroxyglutamate semialdehyde. L-erythro-4-Hydroxyglutamate + NADH + H+ <=> L-4-Hydroxyglutamate semialdehyde + NAD+ + H2O (R05051, EC 1.2.1.88). Catalysed by RHH-type transcriptional regulator, proline utilization regulon repressor / proline dehydrogenase / delta 1-pyrroline-5-carboxylate dehydrogenase: HY78_21000.
- Glyoxylate <=> Glycolate. Glycolate + Acceptor <=> Glyoxylate + Reduced acceptor (R00476, EC 1.1.99.14). Catalysed by glycolate dehydrogenase FAD-linked subunit: HY78_21560; glycolate dehydrogenase FAD-binding subunit: HY78_21555; glycolate dehydrogenase iron-sulfur subunit: HY78_21550.
- L-Serine + Glyoxylate <=> Glycine + Hydroxypyruvate. L-Serine + Pyruvate <=> Hydroxypyruvate + L-Alanine (R00585, EC 2.6.1.51). Catalysed by alanine-glyoxylate transaminase / serine-glyoxylate transaminase / serine-pyruvate transaminase: HY78_29925.
- Glycine <=> L-Threonine. L-Threonine <=> Glycine + Acetaldehyde (R00751, EC 4.1.2.48). Catalysed by threonine aldolase: HY78_17930, HY78_20695.
- alpha-Aminopropiononitrile <=> Alanine. alpha-Aminopropiononitrile + 2 H2O <=> Alanine + Ammonia (R03542, EC 3.5.5.1). Catalysed by nitrilase: HY78_21575, HY78_22535.
- gamma-Amino-gamma-cyanobutanoate <=> Glutamate. gamma-Amino-gamma-cyanobutanoate + 2 H2O <=> Glutamate + Ammonia (R01887, EC 3.5.5.1). Catalysed by nitrilase: HY78_21575, HY78_22535.
